One subsystem of Path2Models BMID000000141460, a genome-scale metabolic model of Methanobacterium sp. (strain SWAN-1): 8 reactions and 11 genes.
The model assigns no subsystems; reactions are grouped by the KEGG pathway of their KEGG reaction, so a group may be only a fragment of its pathway. Arrows are two-way because the pipeline did not curate directions.

reaction | equation | compartment | EC | gene rule | PMID
GTP 8,9-lyase (cyclic pyranopterin monophosphate-forming) | H2O + GTP <=> diphosphate(3-) + cyclic pyranopterin monophosphate hydrate | intracellular | 4.1.99.18 | moaA or moaC | -
R09395 | cyclic pyranopterin monophosphate hydrate + 2 a sulfur acceptor <=> Molybdopterin | intracellular | - | MSWAN_RS06225 | -
2-amino-4-hydroxy-6-hydroxymethyl-7,8-dihydropteridine-diphosphate:4-aminobenzoate 2-amino-4-hydroxydihydropteridine-6-methenyltransferase | 2-Amino-4-hydroxy-6-hydroxymethyl-7,8-dihydropteridine diphosphate + 4-aminobenzoate <=> diphosphate(3-) + 7,8-dihydropteroate | intracellular | 2.5.1.15 | MetaCyc_GHW8_1232_MONOMER | -
7-carboxy-7-carbaguanine:ammonia ligase (ADP-forming) | H(+) + H2O + 7-cyano-7-deazaguanine + ADP + phosphate <=> NH4(+) + ATP + 7-carboxy-7-deazaguanine | intracellular | 6.3.4.20 | queC | -
4-amino-4-deoxychorismate pyruvate-lyase | H(+) + pyruvate + 4-aminobenzoate <=> 4-amino-4-deoxychorismate(1-) | intracellular | 4.1.3.38 | MetaCyc_GHW8_2477_MONOMER | -
chorismate:L-glutamine aminotransferase | chorismate(2-) + L-glutamine zwitterion <=> 4-amino-4-deoxychorismate(1-) + L-glutamate | intracellular | 2.6.1.85 | MetaCyc_GHW8_1822_MONOMER or MetaCyc_GHW8_1823_MONOMER | -
2-amino-4-hydroxy-6-(erythro-1,2,3-trihydroxypropyl) dihydropteridine triphosphate lyase | H(+) + triphosphate(4-) + 6-pyruvoyl-5,6,7,8-tetrahydropterin <=> H(+) + 7,8-dihydroneopterin 3'-triphosphate(4-) | intracellular | 4.2.3.12 | MSWAN_RS10595 or MetaCyc_GHW8_1381_MONOMER or MetaCyc_GHW8_2184_MONOMER | -
7,8-dihydroneopterin 3'-triphosphate acetaldehyde-lyase (6-carboxy-5,6,7,8-tetrahydropterin and triphosphate-forming) | H(+) + H2O + 7,8-dihydroneopterin 3'-triphosphate(4-) <=> 2 H(+) + 6-carboxy-5,6,7,8-tetrahydropterin + triphosphate(4-) + acetaldehyde | intracellular | 4.1.2.50 | MSWAN_RS10595 | -

Subsystem: Folate biosynthesis